Reactions with no subsystem in an organism or community that the file does not name (part 2 of 2)
Subsystem of Model Exported from COBRA Toolbox (ashi198/GSMM_internship), a genome-scale metabolic model of an organism or community that the file does not name. It holds 228 reactions and 234 genes.

115. D-psicose 3-epimerase (R10817)
   D-Psicose <=> D-Fructose  (unknownCompartment1)
   Genes: WP_102297693.1
   Note: Included by getKEGGModelForOrganism (using HMMs)

116. 4-keto-anhydrotetracycline:FADH2 oxidoreductase (7-halogenating) (R05456)
   Oxygen + H+ + Cl- + FADH2 + 4-Keto-anhydrotetracycline <=> 2 H2O + FAD + 4-Ketoanhydrochlortetracycline  (unknownCompartment1)
   Genes: WP_102300279.1
   Note: Included by getKEGGModelForOrganism (using HMMs)

117. rxn03874 (R05595)
   H2O + Crotonoyl-CoA <=> 3-Hydroxybutanoyl-CoA  (unknownCompartment1)
   Genes: WP_010439547.1 or WP_102297522.1
   Note: Included by getKEGGModelForOrganism (using HMMs)

118. all-trans-octaprenyl-diphosphate:4-hydroxybenzoate 3-octaprenyltransferase (R05615)
   4-Hydroxybenzoate + all-trans-Octaprenyl diphosphate <=> Diphosphate + 3-Octaprenyl-4-hydroxybenzoate  (unknownCompartment1)
   Genes: WP_017111731.1
   Note: Included by getKEGGModelForOrganism (using HMMs)

119. 3-octaprenyl-4-hydroxybenzoate carboxy-lyase (R04986)
   3-Octaprenyl-4-hydroxybenzoate <=> CO2 + 2-Octaprenylphenol  (unknownCompartment1)
   Genes: WP_102364479.1 or WP_016787846.1
   Note: Included by getKEGGModelForOrganism (using HMMs)

120. rxn03394 (R04987)
   NADPH + Oxygen + H+ + 2-Octaprenylphenol <=> H2O + NADP+ + 2-Octaprenyl-6-hydroxyphenol  (unknownCompartment1)
   Genes: WP_102299463.1
   Note: Included by getKEGGModelForOrganism (using HMMs)

121. L-idonate:NADP oxidoreductase (R05684)
   NADP+ + L-Idonate <=> NADPH + H+ + 5-Dehydro-D-gluconate  (unknownCompartment1)
   Genes: WP_004730216.1
   Note: Included by getKEGGModelForOrganism (using HMMs)

122. 4-(phosphonooxy)threonine:NAD oxidoreductase (R05837)
   NAD+ + O-Phospho-4-hydroxy-L-threonine <=> NADH + CO2 + H+ + 3-Amino-2-oxopropyl phosphate  (unknownCompartment1)
   Genes: WP_102298525.1
   Note: Included by getKEGGModelForOrganism (using HMMs)

123. R06173
   (MurNAc)1(D-Ala-D-Ala-Lys-gamma-D-Glu-Ala)1(PP-Und)1 + UDP-N-acetyl-D-glucosamine <=> (GlcNAc)1(MurNAc)1(D-Ala-D-Ala-Lys-gamma-D-Glu-Ala)1(PP-Und)1 + UDP (G10619)  (unknownCompartment1)
   Genes: WP_102298447.1
   Note: Included by getKEGGModelForOrganism (using HMMs)

124. R06174_c (R06174)
   (MurNAc)1(D-Ala-D-Ala-A2pm-gamma-D-Glu-Ala)1(PP-Und)1 + UDP-N-acetyl-D-glucosamine <=> (GlcNAc)1(MurNAc)1(D-Ala-D-Ala-A2pm-gamma-D-Glu-Ala)1(PP-Und)1 + UDP (G10619)  (unknownCompartment1)
   Genes: WP_102298447.1
   Note: Included by getKEGGModelForOrganism (using HMMs)

125. R12316
   (Rib-ol)1(*)2(P)1 + UDP-N-acetyl-D-glucosamine <=> UDP (G10619) + G13127  (unknownCompartment1)
   Genes: WP_102295298.1
   Note: Included by getKEGGModelForOrganism (using HMMs)

126. rxn04472 (R06622)
   NADPH + Oxygen + H+ + 2-Hydroxycyclohexan-1-one <=> H2O + NADP+ + 1-Oxa-2-oxo-3-hydroxycycloheptane  (unknownCompartment1)
   Genes: WP_102300314.1
   Note: Included by getKEGGModelForOrganism (using HMMs)

127. (E)-octaprenyl-diphosphate:isopentenyl-diphosphate octaprenyltranstransferase (R07267)
   Isopentenyl diphosphate + all-trans-Octaprenyl diphosphate <=> Diphosphate + all-trans-Nonaprenyl diphosphate  (unknownCompartment1)
   Genes: WP_102298512.1
   Note: Included by getKEGGModelForOrganism (using HMMs)

128. octanoyl-[acp]:protein N6-octanoyltransferase (R07766)
   Octanoyl-[acp] + [Lipoyl-carrier protein]-L-lysine <=> Acyl-carrier protein + [Protein]-N6-(octanoyl)-L-lysine  (unknownCompartment1)
   Genes: WP_102295056.1
   Note: Included by getKEGGModelForOrganism (using HMMs)

129. lipoyl-[acp]:protein N6-lipoyltransferase (R07769)
   Lipoyl-[acp] + [Lipoyl-carrier protein]-L-lysine <=> Acyl-carrier protein + Protein N6-(lipoyl)lysine  (unknownCompartment1)
   Genes: WP_102295056.1
   Note: Included by getKEGGModelForOrganism (using HMMs)

130. acyl-ACP:sn-glycerol-3-phosphate 1-O-acyltransferase (R09380)
   sn-Glycerol 3-phosphate + Acyl-[acyl-carrier protein] <=> Acyl-carrier protein + 1-Acyl-sn-glycerol 3-phosphate  (unknownCompartment1)
   Genes: WP_102299674.1
   Note: Included by getKEGGModelForOrganism (using HMMs)

131. acyl-ACP:1-acyl-sn-glycerol-3-phosphate 2-O-acyltransferase (R09381)
   Acyl-[acyl-carrier protein] + 1-Acyl-sn-glycerol 3-phosphate <=> Acyl-carrier protein + Phosphatidate  (unknownCompartment1)
   Genes: WP_102299848.1 or WP_235800418.1
   Note: Included by getKEGGModelForOrganism (using HMMs)

132. eicosanoyl-CoA:methylmalonyl-CoA C-acyltransferase (mycocerosate-forming) (R11450)
   8 NADPH + 8 H+ + Acyl-carrier protein + Eicosanoyl-CoA + 4 Methylmalonyl-CoA <=> 4 H2O + 8 NADP+ + 5 CoA + 4 CO2 + C32-Mycocerosyl-[acp]  (unknownCompartment1)
   Genes: WP_102336611.1
   Note: Included by getKEGGModelForOrganism (using HMMs)

133. stearoyl-CoA:methylmalonyl-CoA C-acyltransferase (mycolipanoate-forming) (R11451)
   6 NADPH + 6 H+ + Acyl-carrier protein + Stearoyl-CoA + 3 Methylmalonyl-CoA <=> 3 H2O + 6 NADP+ + 4 CoA + 3 CO2 + C27-Mycolipanoyl-[acp]  (unknownCompartment1)
   Genes: WP_102336611.1
   Note: Included by getKEGGModelForOrganism (using HMMs)

134. 4-hydroxybenzoate:[acyl-carrier protein] ligase (AMP-forming) (R11872)
   ATP + 4-Hydroxybenzoate + Acyl-carrier protein <=> Diphosphate + AMP + 4-Hydroxybenzoyl-[acp]  (unknownCompartment1)
   Genes: WP_102298739.1
   Note: Included by getKEGGModelForOrganism (using HMMs)

135. R11873
   Acyl-carrier protein + 4-Hydroxybenzoyl-adenylate <=> AMP + 4-Hydroxybenzoyl-[acp]  (unknownCompartment1)
   Genes: WP_102298739.1
   Note: Included by getKEGGModelForOrganism (using HMMs)

136. GTP:GTP guanylyltransferase (R08057)
   2 GTP <=> 2 Diphosphate + 3',5'-Cyclic diGMP  (unknownCompartment1)
   Genes: WP_102298711.1 or WP_102295071.1 or WP_102295601.1 or WP_102300161.1 or WP_267240700.1 or WP_076670269.1 or WP_017106801.1 or WP_102300085.1 or WP_102299013.1 or WP_029225727.1 or WP_102296143.1 or WP_228602087.1 or WP_102298680.1 or WP_099165552.1 or WP_102300363.1 or WP_102299980.1 or WP_102295016.1 or WP_102298905.1 or WP_076671732.1 or WP_102298697.1
   Note: Included by getKEGGModelForOrganism (using HMMs)

137. cyclic bis(3->5')diguanylate 3-guanylylhydrolase (R08991)
   H2O + 3',5'-Cyclic diGMP <=> 5'-Phosphoguanylyl(3'->5')guanosine  (unknownCompartment1)
   Genes: WP_102295016.1 or WP_102299791.1 or WP_102300356.1 or WP_102300247.1 or WP_102299888.1 or WP_102294603.1 or WP_102296126.1 or WP_102299875.1 or WP_102297475.1 or WP_099166159.1
   Note: Included by getKEGGModelForOrganism (using HMMs)

138. ATP:D-fructosyl-L-lysine 6-phosphotransferase (R08124)
   ATP + Fructoselysine <=> ADP + Fructoselysine 6-phosphate  (unknownCompartment1)
   Genes: WP_017110886.1
   Note: Included by getKEGGModelForOrganism (using HMMs)

139. choline oxidase (R08212)
   H2O + 2 Oxygen + Choline <=> 2 Hydrogen peroxide + Betaine  (unknownCompartment1)
   Genes: WP_102296973.1 or WP_102298737.1
   Note: Included by getKEGGModelForOrganism (using HMMs)

140. D-ribose pyranase (R08247)
   beta-D-Ribopyranose <=> beta-D-Ribofuranose  (unknownCompartment1)
   Genes: WP_029222043.1
   Note: Included by getKEGGModelForOrganism (using HMMs)

141. tRNA containing 5-carboxymethylaminomethyl-2-thiouridine:oxygen oxidoreductase (R08702)
   H2O + Oxygen + tRNA containing 5-carboxymethylaminomethyl-2-thiouridine <=> Hydrogen peroxide + Glyoxylate + tRNA containing 5-(aminomethyl)-2-thiouridine  (unknownCompartment1)
   Genes: WP_235800404.1
   Note: Included by getKEGGModelForOrganism (using HMMs)

142. beta-D-fructofuranosyl-alpha-D-mannopyranoside-6F-phosphate phosphohydrolase (R08982)
   H2O + beta-D-Fructofuranosyl-alpha-D-mannopyranoside 6F-phosphate <=> Orthophosphate + beta-D-Fructofuranosyl-alpha-D-mannopyranoside  (unknownCompartment1)
   Genes: WP_102300188.1
   Note: Included by getKEGGModelForOrganism (using HMMs)

143. S-(hydroxymethyl)mycothiol:NAD+ oxidoreductase (R09129)
   NAD+ + S-(Hydroxymethyl)mycothiol <=> NADH + H+ + S-Formylmycothiol  (unknownCompartment1)
   Genes: WP_017064961.1
   Note: Included by getKEGGModelForOrganism (using HMMs)

144. CTP,CTP,ATP:tRNA cytidylyl,cytidylyl,adenylyltransferase (R09382)
   ATP + 2 CTP + tRNA precursor <=> 3 Diphosphate + tRNA with a 3' CCA end  (unknownCompartment1)
   Genes: WP_102298403.1
   Note: Included by getKEGGModelForOrganism (using HMMs)

145. ATP:tRNA adenylyltransferase (R09386)
   ATP + tRNA with a 3' CC end <=> Diphosphate + tRNA with a 3' CCA end  (unknownCompartment1)
   Genes: WP_102298403.1
   Note: Included by getKEGGModelForOrganism (using HMMs)

146. CTP:tRNA cytidylyltransferase (R09383)
   CTP + tRNA precursor <=> Diphosphate + tRNA with a 3' cytidine  (unknownCompartment1)
   Genes: WP_102298403.1
   Note: Included by getKEGGModelForOrganism (using HMMs)

147. CTP:tRNA cytidylyltransferase (R09384)
   CTP + tRNA with a 3' cytidine <=> Diphosphate + tRNA with a 3' CC end  (unknownCompartment1)
   Genes: WP_102298403.1
   Note: Included by getKEGGModelForOrganism (using HMMs)

148. ubiquinol:oxygen oxidoreductase (non-electrogenic) (R09504)
   Oxygen + 2 Ubiquinol <=> 2 H2O + 2 Ubiquinone  (unknownCompartment1)
   Genes: WP_017109194.1
   Note: Included by getKEGGModelForOrganism (using HMMs)

149. carboxybiotinyl-[protein] carboxy-lyase (R09509)
   H+ + Carboxybiotinyl-[protein] <=> CO2 + Biotinyl-[protein]  (unknownCompartment1)
   Genes: WP_004735495.1
   Note: Included by getKEGGModelForOrganism (using HMMs)

150. D-alanine:(R)-lactate ligase (ADP-forming) (R09588)
   ATP + D-Alanine + (R)-Lactate <=> ADP + Orthophosphate + D-Alanyl-(R)-lactate  (unknownCompartment1)
   Genes: WP_102298691.1
   Note: Included by getKEGGModelForOrganism (using HMMs)

151. L-lysine:[tRNA(Ile2)]-cytidine34 ligase (AMP-forming) (R09597)
   ATP + L-Lysine + [tRNA(Ile2)]-cytidine34 <=> H2O + Diphosphate + AMP + [tRNA(Ile2)]-lysidine34  (unknownCompartment1)
   Genes: WP_102297092.1
   Note: Included by getKEGGModelForOrganism (using HMMs)

152. ATP:1,6-anhydro-N-acetylmuramate 6-phosphotransferase (R09640)
   H2O + ATP + 1,6-Anhydro-N-acetyl-beta-muramate <=> ADP + N-Acetyl-beta-muramate 6-phosphate  (unknownCompartment1)
   Genes: WP_102299861.1
   Note: Included by getKEGGModelForOrganism (using HMMs)

153. (R)-2-hydroxybutane-1,2,4-tricarboxylate hydro-lyase [(1R,2S)-1-hydroxybutane-1,2,4-tricarboxylate-forming] (R09720)
   (R)-2-Hydroxybutane-1,2,4-tricarboxylate <=> Homoisocitrate  (unknownCompartment1)
   Genes: WP_102298538.1
   Note: Included by getKEGGModelForOrganism (using HMMs)

154. (1R,2S)-1-hydroxybutane-1,2,4-tricarboxylate:NAD+ oxidoreductase (decarboxylating) (R04862)
   NAD+ + Homoisocitrate => NADH + H+ + Oxaloglutarate  (unknownCompartment1)
   Genes: WP_102298541.1
   Note: Included by getKEGGModelForOrganism (using HMMs)

155. (1R,2S)-1-hydroxybutane-1,2,4-tricarboxylate:NAD+ oxidoreductase (decarboxylating) (R01936)
   Oxaloglutarate => CO2 + 2-Oxoadipate  (unknownCompartment1)
   Genes: WP_102298541.1
   Note: Included by getKEGGModelForOrganism (using HMMs)

156. CMP-3-deoxy-D-manno-oct-2-ulosonate:(KDO)2-lipid IVA 3-deoxy-D-manno-oct-2-ulosonate transferase [(2->8) glycosidic bond-forming] (R09763)
   CMP-3-deoxy-D-manno-octulosonate + KDO2-lipid IVA <=> CMP + alpha-Kdo-(2->8)-alpha-Kdo-(2->4)-alpha-Kdo-(2->6)-lipid IVA  (unknownCompartment1)
   Genes: WP_102295366.1
   Note: Included by getKEGGModelForOrganism (using HMMs)

157. (KDO)2-lipid IVA (2-8) 3-deoxy-D-manno-octulosonic acid transferase (R09764)
   CMP-3-deoxy-D-manno-octulosonate + Di[3-deoxy-D-manno-octulosonyl]-lipid IV(A) <=> CMP + alpha-Kdo-(2->8)-alpha-Kdo-(2->4)-alpha-Kdo-(2->6)-lipid IVA (G13060)  (unknownCompartment1)
   Genes: WP_102295366.1
   Note: Included by getKEGGModelForOrganism (using HMMs)

158. CMP-3-deoxy-D-manno-oct-2-ulosonate:(KDO)3-lipid IVA 3-deoxy-D-manno-oct-2-ulosonate transferase [(2->4) glycosidic bond-forming] (R09766)
   CMP-3-deoxy-D-manno-octulosonate + alpha-Kdo-(2->8)-alpha-Kdo-(2->4)-alpha-Kdo-(2->6)-lipid IVA (G13060) <=> CMP + alpha-Kdo-(2->8)-[alpha-Kdo-(2->4)]-alpha-Kdo-(2->4)-alpha-Kdo-(2->6)-lipid IVA (G13061)  (unknownCompartment1)
   Genes: WP_102295366.1
   Note: Included by getKEGGModelForOrganism (using HMMs)

159. D-glycero-D-manno-heptose 7-phosphate aldose-ketose-isomerase (R09768)
   Sedoheptulose 7-phosphate <=> D-glycero-D-manno-Heptose 7-phosphate  (unknownCompartment1)
   Genes: WP_017063379.1 or WP_010434705.1
   Note: Included by getKEGGModelForOrganism (using HMMs)

160. 4-amino-4-deoxy-alpha-L-arabinopyranosyl ditrans,octacis-undecaprenyl phosphate:KDO2-lipid IVA 4-amino-4-deoxy-beta-L-arabinopyranosyltransferase (R09774)
   KDO2-lipid IVA + Undecaprenyl phosphate alpha-L-Ara4N <=> di-trans,poly-cis-Undecaprenyl phosphate + alpha-Kdo-(2->4)-alpha-Kdo-(2->6)-[4-P-L-Ara4N]-lipid IVA  (unknownCompartment1)
   Genes: WP_102295769.1
   Note: Included by getKEGGModelForOrganism (using HMMs)

161. UDP-N-acetyl-D-glucosamine:undecaprenyl-phosphate N-acetyl-D-glucosamine phosphotransferase (R08856)
   UDP-N-acetyl-alpha-D-glucosamine + di-trans,poly-cis-Undecaprenyl phosphate <=> UMP + N-Acetyl-D-glucosaminyldiphosphoundecaprenol  (unknownCompartment1)
   Genes: WP_102296389.1
   Note: Included by getKEGGModelForOrganism (using HMMs)

162. UDP-glucose:ditrans,octacis-undecaprenyl-phosphate glucose phosphotransferase (R09641)
   UDP-glucose + di-trans,poly-cis-Undecaprenyl phosphate <=> UMP + alpha-D-Glucopyranosyl-diphospho-ditrans,octacis-undecaprenol  (unknownCompartment1)
   Genes: WP_102298787.1
   Note: Included by getKEGGModelForOrganism (using HMMs)

163. UDP-N-acetyl-alpha-D-glucosamine:trans,octacis-decaprenyl-phosphate N-acetylglucosaminephosphotransferase (R10137)
   UDP-N-acetyl-alpha-D-glucosamine + Decaprenol phosphate <=> UMP + N-Acetyl-alpha-D-glucosaminyl-diphospho-trans,octacis-decaprenol  (unknownCompartment1)
   Genes: WP_102296389.1
   Note: Included by getKEGGModelForOrganism (using HMMs)

164. UDP-N,N'-diacetylbacillosamine:tritrans,heptacis-undecaprenyl-phosphate N,N'-diacetylbacillosamine transferase (R10184)
   UDP-N,N'-diacetylbacillosamine + tritrans,heptacis-Undecaprenyl phosphate <=> UMP + N,N'-Diacetyl-alpha-D-bacillosaminyldiphospho-tritrans,heptacis-undecaprenol  (unknownCompartment1)
   Genes: WP_102298787.1 or WP_102296281.1 or WP_235800515.1
   Note: Included by getKEGGModelForOrganism (using HMMs)

165. UDP-N-acetyl-alpha-D-galactosamine:N,N'-diacetyl-alpha-D-bacillosaminyl-diphospho-tritrans,heptacis-undecaprenol 3-alpha-N-acetyl-D-galactosaminyltransferase (R10188)
   UDP-N-acetyl-D-galactosamine + N,N'-Diacetyl-alpha-D-bacillosaminyldiphospho-tritrans,heptacis-undecaprenol <=> UDP + N-Acetyl-D-galactosaminyl-alpha-(1->3)-N,N'-diacetyl-alpha-D-bacillosaminyldiphospho-tritrans,heptacis-undecaprenol  (unknownCompartment1)
   Genes: WP_102336638.1
   Note: Included by getKEGGModelForOrganism (using HMMs)

166. dTDP-6-deoxy-beta-L-mannose:N-acetyl-alpha-D-glucosaminyl-diphospho-trans,octacis-decaprenol 3-alpha-L-rhamnosyltransferase (R10175)
   dTDP-L-rhamnose + N-Acetyl-alpha-D-glucosaminyl-diphospho-trans,octacis-decaprenol <=> dTDP + alpha-L-Rhamnopyranosyl-(1->3)-N-acetyl-alpha-D-glucosaminyl-diphospho-trans,octacis-decaprenol  (unknownCompartment1)
   Genes: WP_102296385.1
   Note: Included by getKEGGModelForOrganism (using HMMs)

167. L-threo-7,8-dihydrobiopterin:NADP+ oxidoreductase (R09989)
   NADP+ + L-threo-7,8-Dihydrobiopterin <=> NADPH + H+ + Sepiapterin  (unknownCompartment1)
   Genes: WP_102295551.1 or WP_017102059.1
   Note: Included by getKEGGModelForOrganism (using HMMs)

168. trans,octacis-decaprenylphospho-beta-D-ribofuranose 5-phosphate:diphosphate phospho-alpha-D-ribosyltransferase (R10095)
   5-Phospho-alpha-D-ribose 1-diphosphate + Decaprenol phosphate <=> Diphosphate + trans,octacis-Decaprenylphospho-beta-D-ribofuranose 5-phosphate  (unknownCompartment1)
   Genes: WP_102297264.1
   Note: Included by getKEGGModelForOrganism (using HMMs)

169. adrenodoxin:NADP+ oxidoreductase (R10159)
   NADP+ + H+ + 2 Reduced adrenal ferredoxin <=> NADPH + 2 Oxidized adrenal ferredoxin  (unknownCompartment1)
   Genes: WP_099167029.1
   Note: Included by getKEGGModelForOrganism (using HMMs)

170. (2R,3S)-3-isopropylmalate hydro-lyase (2-isopropylmaleate-forming) (R10170)
   alpha-Isopropylmalate => (2R,3S)-3-Isopropylmalate  (unknownCompartment1)
   Genes: WP_102298538.1 or WP_017105408.1
   Note: Included by getKEGGModelForOrganism (using HMMs)

171. (2R,3S)-3-isopropylmalate:NAD+ oxidoreductase (R10052)
   NAD+ + (2R,3S)-3-Isopropylmalate => NADH + CO2 + H+ + 4-Methyl-2-oxopentanoate  (unknownCompartment1)
   Genes: WP_102298541.1
   Note: Included by getKEGGModelForOrganism (using HMMs)

172. tRNA-guanosine34:7-aminomethyl-7-carbaguanine tRNA-D-ribosyltransferase (R10209)
   tRNA guanine + 7-Aminomethyl-7-carbaguanine <=> Guanine + tRNA 7-aminomethyl-7-carbaguanine  (unknownCompartment1)
   Genes: WP_216603410.1
   Note: Included by getKEGGModelForOrganism (using HMMs)

173. RXN-13090 (R10216)
   H2O + Oxygen + 5-Hydroxymethyl-2-furaldehyde <=> Hydrogen peroxide + 5-Hydroxymethyl-2-furoate  (unknownCompartment1)
   Genes: WP_102296973.1 or WP_102298737.1
   Note: Included by getKEGGModelForOrganism (using HMMs)

174. tRNA(adenine34) aminohydrolase (R10223)
   H2O + tRNA adenine <=> Ammonia + tRNA hypoxanthine  (unknownCompartment1)
   Genes: WP_102295113.1
   Note: Included by getKEGGModelForOrganism (using HMMs)

175. (R)-(homo)2-citrate hydro-lyase [(-)-threo-Iso(homo)2-citrate forming] (R10391)
   (R)-(Homo)2-citrate <=> (-)-threo-Iso(homo)2-citrate  (unknownCompartment1)
   Genes: WP_102298538.1
   Note: Included by getKEGGModelForOrganism (using HMMs)

176. (R)-(homo)3-citrate hydro-lyase [(-)-threo-Iso(homo)3-citrate forming] (R10394)
   (R)-(Homo)3-citrate <=> (-)-threo-Iso(homo)3-citrate  (unknownCompartment1)
   Genes: WP_102298538.1
   Note: Included by getKEGGModelForOrganism (using HMMs)

177. ATP:L-threonyl,bicarbonate adenylyltransferase (R10463)
   ATP + H+ + L-Threonine + HCO3- <=> H2O + Diphosphate + L-Threonylcarbamoyladenylate  (unknownCompartment1)
   Genes: WP_102296538.1
   Note: Included by getKEGGModelForOrganism (using HMMs)

178. L-threonylcarbamoyladenylate:adenine in tRNA N6-L-threonylcarbamoyltransferase (R10648)
   tRNA adenine + L-Threonylcarbamoyladenylate <=> AMP + N6-L-Threonylcarbamoyladenine in tRNA  (unknownCompartment1)
   Genes: WP_010434613.1
   Note: Included by getKEGGModelForOrganism (using HMMs)

179. O-phospho-L-serine:thiocarboxy-[sulfur-carrier protein] 2-amino-2-carboxyethyltransferase (R10610)
   O-Phospho-L-serine + Thiocarboxy-[sulfur-carrier protein] <=> Orthophosphate + [Sulfur-carrier protein]-Gly-NH-CH2-C(O)-S-L-cysteine  (unknownCompartment1)
   Genes: WP_102295730.1
   Note: Included by getKEGGModelForOrganism (using HMMs)

180. (2S)-2,3-dihydroxypropane-1-sulfonate:NAD+ 3-oxidoreductase (R10719)
   NAD+ + (2S)-2,3-Dihydroxypropane-1-sulfonate <=> NADH + H+ + (2S)-3-Sulfolactaldehyde  (unknownCompartment1)
   Genes: WP_050620224.1 or WP_102297697.1 or WP_102299063.1
   Note: Included by getKEGGModelForOrganism (using HMMs)

181. 2'-deoxyribonucleoside 5'-monophosphate phosphohydrolase (R10776)
   H2O + Deoxynucleoside 5'-phosphate <=> Orthophosphate + Deoxynucleoside  (unknownCompartment1)
   Genes: WP_102336587.1
   Note: Included by getKEGGModelForOrganism (using HMMs)

182. 5'-triphospho-[mRNA] diphosphatase (R10816)
   H2O + 5'-Triphospho-[mRNA] <=> Diphosphate + 5'-Phospho-[mRNA]  (unknownCompartment1)
   Genes: WP_225998585.1
   Note: Included by getKEGGModelForOrganism (using HMMs)

183. D-tagatose 3-epimerase (R10818)
   D-Tagatose <=> D-Sorbose  (unknownCompartment1)
   Genes: WP_102297693.1
   Note: Included by getKEGGModelForOrganism (using HMMs)

184. 4-O-beta-D-glucopyranosyl-D-gluconate:phosphate alpha-D-glucosyltransferase (R10832)
   Orthophosphate + Cellobionate <=> D-Glucose 1-phosphate + D-Gluconic acid  (unknownCompartment1)
   Genes: WP_102299630.1
   Note: Included by getKEGGModelForOrganism (using HMMs)

185. L-allo-threonine:NADP+ 3-oxidoreductase (decarboxylating) (R10852)
   NADP+ + L-Allothreonine <=> NADPH + CO2 + H+ + Aminoacetone  (unknownCompartment1)
   Genes: WP_102295551.1
   Note: Included by getKEGGModelForOrganism (using HMMs)

186. L-alanyl-D-glutamate epimerase (R10938)
   L-Alanyl-D-glutamate <=> L-Alanyl-L-glutamate  (unknownCompartment1)
   Genes: WP_102295533.1
   Note: Included by getKEGGModelForOrganism (using HMMs)

187. ATP:HCO3- phosphotransferase (R10948)
   ATP + HCO3- <=> ADP + Carboxyphosphate  (unknownCompartment1)
   Genes: WP_004734974.1 or WP_076670695.1
   Note: Included by getKEGGModelForOrganism (using HMMs)

188. R10949
   Ammonia + Carboxyphosphate <=> Orthophosphate + Carbamate  (unknownCompartment1)
   Genes: WP_004734974.1 or WP_076670695.1
   Note: Included by getKEGGModelForOrganism (using HMMs)

189. ATP:6-deoxy-6-sulfo-D-fructose 1-phosphotransferase (R10970)
   ATP + 6-Deoxy-6-sulfo-D-fructose <=> ADP + 6-Deoxy-6-sulfo-D-fructose 1-phosphate  (unknownCompartment1)
   Genes: WP_102299878.1
   Note: Included by getKEGGModelForOrganism (using HMMs)

190. NADH phosphohydrolase (R11104)
   H2O + NADH <=> AMP + NMNH  (unknownCompartment1)
   Genes: WP_102299296.1
   Note: Included by getKEGGModelForOrganism (using HMMs)

191. protein-Npi-phospho-L-histidine:2-O-alpha-mannopyranosyl-D-glycerate 6'-O-phosphotransferase (R11169)
   Protein N(pi)-phospho-L-histidine + 2-O-(alpha-D-Mannosyl)-D-glycerate <=> Protein histidine + 2-O-(6-Phospho-alpha-mannosyl)-D-glycerate  (unknownCompartment1)
   Genes: WP_102295462.1 or WP_102295466.1 or WP_102295965.1
   Note: Included by getKEGGModelForOrganism (using HMMs)

192. adenosylcobinamide-GDP:alpha-ribazole adenosylcobinamide-phosphotransferase (R11174)
   N1-(5-Phospho-alpha-D-ribosyl)-5,6-dimethylbenzimidazole + Adenosine-GDP-cobinamide <=> GMP + Adenosylcobalamin 5'-phosphate  (unknownCompartment1)
   Genes: WP_102300063.1
   Note: Included by getKEGGModelForOrganism (using HMMs)

193. adenosylcobalamin-5'-phosphate phosphohydrolase (R11173)
   H2O + Adenosylcobalamin 5'-phosphate <=> Orthophosphate + Cobamide coenzyme  (unknownCompartment1)
   Genes: WP_102300065.1
   Note: Included by getKEGGModelForOrganism (using HMMs)

194. ATP:(S)-4,5-dihydroxypentane-2,3-dione 5-phosphotransferase (R11183)
   ATP + (S)-4,5-Dihydroxypentane-2,3-dione <=> ADP + (4S)-4-Hydroxy-5-phosphooxypentane-2,3-dione  (unknownCompartment1)
   Genes: WP_102299221.1
   Note: Included by getKEGGModelForOrganism (using HMMs)

195. nucleoside-3',5'-bisphosphate 3'-phosphohydrolase (R11188)
   H2O + Nucleoside 3',5'-bisphosphate <=> Orthophosphate + Nucleoside 5'-phosphate  (unknownCompartment1)
   Genes: WP_102295738.1
   Note: Included by getKEGGModelForOrganism (using HMMs)

196. phosphatidylethanolamine:KDO2-lipid-IVA 7''-O-ethanolaminephosphotransferase (R11205)
   Phosphatidylethanolamine + KDO2-lipid IVA <=> 1,2-Diacyl-sn-glycerol + PEtN-KDO2-lipid IV(A)  (unknownCompartment1)
   Genes: WP_102299926.1
   Note: Included by getKEGGModelForOrganism (using HMMs)

197. R11316
   H2O + (GlcNAc)4(LFuc)1(Man)3(Xyl)1(Asn)1 <=> N-Acetyl-D-glucosamine + G10665  (unknownCompartment1)
   Genes: WP_102299628.1 or WP_102300137.1 or WP_102297536.1 or WP_102297582.1
   Note: Included by getKEGGModelForOrganism (using HMMs)

198. L-erythrulose-1-phosphate isomerase (R11332)
   Erythrulose 1-phosphate <=> D-Erythrulose 4-phosphate  (unknownCompartment1)
   Genes: WP_012604968.1
   Note: Included by getKEGGModelForOrganism (using HMMs)

199. CTP:8-amino-3,8-dideoxy-D-manno-octulosonate cytidylyltransferase (R11396)
   CTP + 8-Amino-3,8-dideoxy-D-manno-octulosonate <=> Diphosphate + CMP-8-amino-3,8-dideoxy-beta-D-manno-octulosonate  (unknownCompartment1)
   Genes: WP_017109945.1
   Note: Included by getKEGGModelForOrganism (using HMMs)

200. ATP:erythritol 1-phosphotransferase (R11536)
   ATP + Erythritol <=> ADP + D-Erythritol 1-phosphate  (unknownCompartment1)
   Genes: WP_102299221.1
   Note: Included by getKEGGModelForOrganism (using HMMs)

201. ATP:3-hydroxy-4-methylanthranilate adenylyltransferase (R11554)
   ATP + 3-Hydroxy-4-methylanthranilate <=> Diphosphate + (3-Hydroxy-4-methylanthranilyl)adenylate  (unknownCompartment1)
   Genes: WP_102298739.1
   Note: Included by getKEGGModelForOrganism (using HMMs)

202. phosphatidylethanolamine:Kdo2-lipid-A ethanolaminephosphotransferase (R11556)
   Phosphatidylethanolamine + KDO2-lipid A <=> Diacylglycerol + Kdo2-lipid A 4'-(2-aminoethyl diphosphate)  (unknownCompartment1)
   Genes: WP_102299926.1
   Note: Included by getKEGGModelForOrganism (using HMMs)

203. R11608
   ATP + 4-Hydroxybenzoate <=> Diphosphate + 4-Hydroxybenzoyl-adenylate  (unknownCompartment1)
   Genes: WP_102298739.1
   Note: Included by getKEGGModelForOrganism (using HMMs)

204. 3',5'-cyclic AMP aminohydrolase (R11619)
   H2O + 3',5'-Cyclic AMP <=> Ammonia + 3',5'-Cyclic IMP  (unknownCompartment1)
   Genes: WP_102294544.1 or WP_102296473.1
   Note: Included by getKEGGModelForOrganism (using HMMs)

205. L-carnitine:CoA ligase (AMP-forming) (R11632)
   ATP + CoA + L-Carnitine <=> Diphosphate + AMP + L-Carnitinyl-CoA  (unknownCompartment1)
   Genes: WP_102298739.1
   Note: Included by getKEGGModelForOrganism (using HMMs)

206. L-carnitinyl-CoA hydro-lyase [(E)-4-(trimethylammonio)but-2-enoyl-CoA-forming] (R10675)
   L-Carnitinyl-CoA <=> H2O + (E)-4-(Trimethylammonio)but-2-enoyl-CoA  (unknownCompartment1)
   Genes: WP_010439547.1
   Note: Included by getKEGGModelForOrganism (using HMMs)

207. GDP-alpha-D-mannose:2-O-alpha-D-mannosyl-1-phosphatidyl-1D-myo-inositol 6-alpha-D-mannosyltransferase (configuration-retaining) (R11703)
   GDP-mannose + 2-O-(alpha-D-Mannosyl)-1-phosphatidyl-1D-myo-inositol <=> GDP + 2,6-Di-O-alpha-D-mannosyl-1-phosphatidyl-1D-myo-inositol  (unknownCompartment1)
   Genes: WP_102364505.1 or WP_102299399.1
   Note: Included by getKEGGModelForOrganism (using HMMs)

208. GDP-alpha-D-mannose:2-O-(6-O-acyl-alpha-D-mannosyl)-1-phosphatidyl-1D-myo-inositol 6-alpha-D-mannosyltransferase (configuration-retaining) (R11704)
   GDP-mannose + 2-O-(6-O-Acyl-alpha-D-mannosyl)-1-phosphatidyl-1D-myo-inositol <=> GDP + 2-O-(6-O-Acyl-alpha-D-mannosyl)-6-O-alpha-D-mannosyl-1-phosphatidyl-1D-myo-inositol  (unknownCompartment1)
   Genes: WP_102364505.1 or WP_102299399.1
   Note: Included by getKEGGModelForOrganism (using HMMs)

209. 2-dehydro-L-erythronate isomerase (R11721)
   2-Dehydro-L-erythronate <=> 3-Dehydro-L-erythronate  (unknownCompartment1)
   Genes: WP_102297693.1
   Note: Included by getKEGGModelForOrganism (using HMMs)

210. 2-dehydro-D-erythronate isomerase (R11722)
   2-Dehydro-D-erythronate <=> 3-Dehydro-L-threonate  (unknownCompartment1)
   Genes: WP_102297693.1
   Note: Included by getKEGGModelForOrganism (using HMMs)

211. acyl-CoA:acyl-CoA alkyltransferase [(2R)-2-alkyl-3-oxoalkanoate-forming] (R11958)
   H2O + 2 Acyl-CoA <=> 2 CoA + (R)-2-Alkyl-3-oxoalkanoate  (unknownCompartment1)
   Genes: WP_102281535.1
   Note: Included by getKEGGModelForOrganism (using HMMs)

212. ATP:rifampicin, water 21-O-phosphotransferase (R11964)
   H2O + ATP + Rifampicin <=> Orthophosphate + AMP + 21-Phosphorifampicin  (unknownCompartment1)
   Genes: WP_102295897.1
   Note: Included by getKEGGModelForOrganism (using HMMs)

213. R12056
   ATP + L-Proline <=> Diphosphate + (L-Prolyl)adenylate  (unknownCompartment1)
   Genes: WP_102298739.1
   Note: Included by getKEGGModelForOrganism (using HMMs)

214. R12057
   (L-Prolyl)adenylate + Peptidyl-carrier protein <=> AMP + L-Prolyl-[pcp]  (unknownCompartment1)
   Genes: WP_102298739.1
   Note: Included by getKEGGModelForOrganism (using HMMs)

215. [SoxY protein]-S-sulfosulfanyl-L-cysteine sulfohydrolase (R12096)
   H2O + [SoxY protein]-S-sulfosulfanyl-L-cysteine <=> Sulfate + [SoxY protein]-S-sulfanyl-L-cysteine  (unknownCompartment1)
   Genes: WP_102296099.1
   Note: Included by getKEGGModelForOrganism (using HMMs)

216. [SoxY protein]-S-(2-sulfodisulfanyl)-L-cysteine sulfohydrolase (R12097)
   H2O + [SoxY protein]-S-(2-sulfodisulfanyl)-L-cysteine <=> Sulfate + [SoxY protein]-S-disulfanyl-L-cysteine  (unknownCompartment1)
   Genes: WP_102296099.1
   Note: Included by getKEGGModelForOrganism (using HMMs)

217. xanthosine 5'-triphosphate phosphohydrolase (R12589)
   H2O + XTP => Orthophosphate + XDP  (unknownCompartment1)
   Genes: WP_102299605.1
   Note: Included by getKEGGModelForOrganism (using HMMs)

218. R12933
   CO2 + 7,8-Diaminononanoate <=> 8-Amino-7-(carboxyamino)nonanoate  (unknownCompartment1)
   Genes: WP_029223420.1
   Note: Included by getKEGGModelForOrganism (using HMMs)

219. dIMP phosphohydrolase (R12958)
   H2O + 2'-Deoxyinosine 5'-phosphate => Orthophosphate + Deoxyinosine  (unknownCompartment1)
   Genes: WP_102295860.1 or WP_029223451.1 or WP_102299444.1 or WP_102336587.1
   Note: Included by getKEGGModelForOrganism (using HMMs)

220. beta-aminopropionitrile aminohydrolase (R00917)
   Ammonia + beta-Alanine <=> 2 H2O + 3-Aminopropiononitrile  (unknownCompartment1)

221. ATP:D-ribose-5-phosphate 1-phosphotransferase (R01050)
   ATP + D-Ribose 5-phosphate <=> ADP + D-Ribose 1,5-bisphosphate  (unknownCompartment1)

222. ATP:cellobiose 6-phosphotransferase (R01441)
   ATP + Cellobiose <=> ADP + 6-Phospho-beta-D-glucosyl-(1,4)-D-glucose  (unknownCompartment1)

223. Ethanolamine:oxygen oxidoreductase (deaminating) (R01469)
   H2O + Oxygen + Ethanolamine <=> Ammonia + Hydrogen peroxide + Glycolaldehyde  (unknownCompartment1)

224. sn-Glycero-3-phosphocholine cholinephosphohydrolase (R02591)
   H2O + sn-Glycero-3-phosphocholine <=> Glycerol + Choline phosphate  (unknownCompartment1)

225. UDPglucose:salicyl-alcohol beta-D-glucosyltransferase (R03558)
   UDP-glucose + Salicyl alcohol <=> UDP + Salicin  (unknownCompartment1)

226. UDP-glucose:hydroquinone-O-b-D-glucosyltransferase (R05769)
   UDP-glucose + Hydroquinone <=> UDP + Arbutin  (unknownCompartment1)

227. 5-phospho-alpha-D-ribose 1-diphosphate:4-aminobenzoate 5-phospho-beta-D-ribofuranosyltransferase (decarboxylating) (R10337)
   5-Phospho-alpha-D-ribose 1-diphosphate + 4-Aminobenzoate <=> CO2 + Diphosphate + 4-(beta-D-Ribofuranosyl)aniline 5'-phosphate  (unknownCompartment1)

228. R12575
   ATP + 3,4-Dihydroxybenzoate + Aryl-carrier protein <=> Diphosphate + AMP + 3,4-Dihydroxybenzoyl-[aryl-carrier protein]  (unknownCompartment1)